Path2Models BMID000000142788: D-Arginine and D-ornithine metabolism
Organism: Bordetella bronchiseptica 253
3 reactions and 2 genes.
The model assigns no subsystems; reactions are grouped by the KEGG pathway of their KEGG reaction, so a group may be only a fragment of its pathway. Arrows are two-way because the pipeline did not curate directions.

reaction | equation | compartment | EC | gene rule | PMID
D-Arginine:2-oxoglutarate aminotransferase | D-argininium(1+) + a 2-oxocarboxylate <-> 5-guanidino-2-oxopentanoate + a D-amino acid | intracellular | 2.6.1.21 | BN112_3081 or BN112_3244 | -
D-Ornithine:2-oxoglutarate aminotransferase | D-ornithinium(1+) + a 2-oxocarboxylate <-> 5-amino-2-oxopentanoic acid zwitterion + a D-amino acid | intracellular | 2.6.1.21 | BN112_3081 or BN112_3244 | -
D-Ornithine:oxygen oxidoreductase (deaminating) | NH4(+) + 5-amino-2-oxopentanoic acid zwitterion + hydrogen peroxide <-> D-ornithinium(1+) + H2O + dioxygen | intracellular | 1.4.3.3 | BN112_3081 or BN112_3244 | -